Pathway: Pantothenate and CoA biosynthesis - Pseudomonas simiae PICF7
KEGG pathway pff00770
Organism: Pseudomonas simiae PICF7 (Prokaryotes > Bacteria > other Gammaproteobacteria > Pseudomonas)
Projected from a reference pathway through KEGG orthologs, so not all of it need apply to this organism.
Only part of this genome's gene assignments is listed here.
Class: Metabolism > Metabolism of cofactors and vitamins

Coenzyme A biosynthesis, pantothenate => CoA (module M00120, complete in this genome):
Step 1: Pantothenate => D-4'-Phosphopantothenate. Reaction R03018.
Step 2: D-4'-Phosphopantothenate => (R)-4'-Phosphopantothenoyl-L-cysteine. CTP + D-4'-Phosphopantothenate + L-Cysteine <=> CMP + Diphosphate + (R)-4'-Phosphopantothenoyl-L-cysteine (R04231, EC 6.3.2.5). Catalysed by phosphopantothenoylcysteine decarboxylase / phosphopantothenate---cysteine ligase: PFLUOLIPICF709010.
Step 3: (R)-4'-Phosphopantothenoyl-L-cysteine => Pantetheine 4'-phosphate. (R)-4'-Phosphopantothenoyl-L-cysteine <=> Pantetheine 4'-phosphate + CO2 (R03269, EC 4.1.1.36). Catalysed by phosphopantothenoylcysteine decarboxylase / phosphopantothenate---cysteine ligase: PFLUOLIPICF709010.
Step 4: Pantetheine 4'-phosphate <=> Dephospho-CoA. Reaction R03035.
Step 5: Dephospho-CoA => CoA. ATP + Dephospho-CoA <=> ADP + CoA (R00130, EC 2.7.1.24). Catalysed by dephospho-CoA kinase: coaE (PFLUOLIPICF704345).

Further reactions:
(R)-Pantoate + beta-Alanine => Pantothenate. ATP + (R)-Pantoate + beta-Alanine <=> AMP + Diphosphate + Pantothenate (R02473, EC 6.3.2.1). Catalysed by pantoate--beta-alanine ligase: panC (PFLUOLIPICF712535).
3-Aminopropanal => beta-Alanine. 3-Aminopropanal + NAD+ + H2O <=> beta-Alanine + NADH + H+ (R00904, EC 1.2.1.3). Catalysed by aldehyde dehydrogenase (NAD+): PFLUOLIPICF718140, PFLUOLIPICF721905, PFLUOLIPICF726225.
Pantetheine 4'-phosphate <=> Dephospho-CoA. Dephospho-CoA + H2O <=> Pantetheine 4'-phosphate + AMP (R03036, EC 3.6.1.9). Catalysed by nucleoside triphosphate diphosphatase: PFLUOLIPICF716190.
CoA + Apo-[acyl-carrier protein] => Acyl-carrier protein + Adenosine 3',5'-bisphosphate. CoA + Apo-[acyl-carrier protein] <=> Adenosine 3',5'-bisphosphate + Acyl-carrier protein (R01625, EC 2.7.8.7). Catalysed by enterobactin synthetase component D / holo-[acyl-carrier protein] synthase: PFLUOLIPICF715020.
Pyruvate => (S)-2-Acetolactate. (S)-2-Acetolactate + CO2 <=> 2 Pyruvate (R00226, EC 2.2.1.6). Catalysed by acetolactate synthase I/II/III large subunit: PFLUOLIPICF700155, PFLUOLIPICF700910, PFLUOLIPICF712640, PFLUOLIPICF724075; acetolactate synthase I/III small subunit: PFLUOLIPICF712645.

Modules complete in this genome:
Valine/isoleucine biosynthesis, pyruvate => valine / 2-oxobutanoate => isoleucine (M00019)
Coenzyme A biosynthesis, pantothenate => CoA (M00120)
